Tetrahydrobiopterin metabolism in Staphylococcus aureus M1142
Subsystem of AGORA2 Staphylococcus aureus M1142, a genome-scale metabolic model of Staphylococcus aureus M1142, version 2.01. It holds 3 reactions and 2 genes.

reaction | equation | compartment | EC | gene rule | PMID
DHPR: 6, 7-Dihydropteridine Reductase | 6,7-dihydrobiopterin + H+ + NADH -> NAD+ + 5,6,7,8-tetrahydrobiopterin | cytosol | 1.5.1.34 | WW9_RS13735 | -
GTPCI: GTP Cyclohydrolase I | GTP + H2O -> 7,8-dihydroneopterin 3-triphosphate(4-) + Formate + H+ | cytosol | 3.5.4.16 | 1169267.3.52_2.peg | -
r0398: NADPH:6, 7-Dihydropteridine Oxidoreductase Ec:1.5.1.34 | 6,7-dihydrobiopterin + H+ + NADPH -> NADP+ + 5,6,7,8-tetrahydrobiopterin | cytosol | - | WW9_RS13735 | -

Genes: WW9_RS13735, 1169267.3.52_2.peg